Ubiquinone and other terpenoid-quinone biosynthesis in Enterococcus faecalis UAA823
Subsystem of AGORA2 Enterococcus faecalis UAA823, a genome-scale metabolic model of Enterococcus faecalis UAA823, version 2.01. It holds 24 reactions and 10 genes.

reaction | equation | compartment | EC | gene rule | PMID
CHRPL: Chorismate pyruvate lyase | chorismate → 4-hydroxybenzoate + Pyruvate | cytosol | 4.1.3.40 | - | -
HBZOPT: Hydroxybenzoate octaprenyltransferase | 4-hydroxybenzoate + all-trans-Octaprenyl diphosphate → 3-Octaprenyl-4-hydroxybenzoate + Diphosphate | cytosol | 2.5.1.39 | - | -
OPHBDC: Octaprenyl-hydroxybenzoate decarboxylase | 3-Octaprenyl-4-hydroxybenzoate + H+ → 2-Octaprenylphenol + CO2 | cytosol | 4.1.1.- | - | -
OPHHX3: 2-Octaprenylphenol hydroxylase (anaerobic) | 2-Octaprenylphenol + 2 ATP + 3 H2O + NAD+ → 2-Octaprenyl-6-hydroxyphenol + 2 ADP + 3 H+ + NADH + 2 phosphate | cytosol | - | - | -
OHPHM: 2-octaprenyl-6-hydroxyphenol methylase | 2-Octaprenyl-6-hydroxyphenol + S-Adenosyl-L-methionine → 2-Octaprenyl-6-methoxyphenol + S-Adenosyl-L-homocysteine + H+ | cytosol | 2.1.1.222, 2.1.1.64 | - | -
OMPHHX3: 2-octaprenyl-6-methoxyphenol hydroxylase (anaerobic) | 2-Octaprenyl-6-methoxyphenol + 2 ATP + 3 H2O + NAD+ → 2-Octaprenyl-6-methoxy-1,4-benzoquinol + 2 ADP + 3 H+ + NADH + 2 phosphate | cytosol | 1.14.13.- | - | -
OMBZLM: 2-Octaprenyl-6-methoxy-benzoquinol methylase | 2-Octaprenyl-6-methoxy-1,4-benzoquinol + S-Adenosyl-L-methionine → 2-Octaprenyl-3-methyl-6-methoxy- 1,4-benzoquinol + S-Adenosyl-L-homocysteine + H+ | cytosol | 2.1.1.201 | - | -
OMMBLHX3: 2-Octaprenyl-3-methyl-6-methoxy-1,4-benzoquinol hydroxylase (anaerobic) | 2-Octaprenyl-3-methyl-6-methoxy- 1,4-benzoquinol + 2 ATP + 3 H2O + NAD+ → 2-Octaprenyl-3-methyl-5-hydroxy-6-methoxy-1,4-benzoquinol + 2 ADP + 3 H+ + NADH + 2 phosphate | cytosol | 1.14.13.- | - | -
DMQMT: 3-Dimethylubiquinonol 3-methyltransferase | 2-Octaprenyl-3-methyl-5-hydroxy-6-methoxy-1,4-benzoquinol + S-Adenosyl-L-methionine → S-Adenosyl-L-homocysteine + H+ + Ubiquinol-8 | cytosol | 2.1.1.64 | - | -
AMMQT72: S-adenosylmethione,2-demthylmenaquinone methyltransferase (menaquinone 7) | S-Adenosyl-L-homocysteine + Menaquinol 7 + NADP+ → 2-Demethylmenaquinone 7 + S-Adenosyl-L-methionine + NADPH | cytosol | - | - | -
DHNAOT7: 1,4-dihydroxy-2-naphthoate polyprenyltransferase | 2-Demethylmenaquinone 7 + CO2 + NADH + Diphosphate → 1,4-Dihydroxy-2-naphthoate + all-trans-Heptaprenyl diphosphate + NAD+ | cytosol | 2.5.1.74 | - | -
DHNAOT: 1,4-dihydroxy-2-naphthoate octaprenyltransferase | 1,4-Dihydroxy-2-naphthoate + all-trans-Octaprenyl diphosphate → 2-Demethylmenaquinone 8 + CO2 + H+ + Diphosphate | cytosol | - | 1157370.3.3118.peg | -
AMMQT8r: S-adenosylmethione:2-demthylmenaquinone methyltransferase (menaquinone 8) | 2-Demethylmenaquinone 8 + S-Adenosyl-L-methionine ⇌ S-Adenosyl-L-homocysteine + H+ + Menaquinone 8 | cytosol | - | - | -
DHNAOT4: 1,4-dihydroxy-2-naphthoate octaprenyltransferase | 1,4-Dihydroxy-2-naphthoate + H+ + all-trans-Octaprenyl diphosphate → 2-Demethylmenaquinol 8 + CO2 + Diphosphate | cytosol | 2.5.1.74 | - | -
AMMQLT8: S-adenosylmethione:2-demthylmenaquinole methyltransferase (menaquinone 8) | 2-Demethylmenaquinol 8 + S-Adenosyl-L-methionine → S-Adenosyl-L-homocysteine + H+ + Menaquinol 8 | cytosol | 2.1.1.163 | - | -
2S6HCC: 2 succinyl 6 hydroxy 2 4 cyclohexadiene 1 carboxylate synthase | 2-Oxoglutarate + H+ + Isochorismate ⇌ 2-Succinyl-6-hydroxy-2,4-cyclohexadiene-1-carboxylate + CO2 + Pyruvate | cytosol | 4.2.99.20, 2.2.1.9 | - | -
SUCBZS: O-succinylbenzoate-CoA synthase | 2-Succinyl-6-hydroxy-2,4-cyclohexadiene-1-carboxylate → H2O + o-Succinylbenzoate | cytosol | 4.2.1.- | 1157370.3.388.peg or 1157370.3.890.peg | -
SUCBZL: o-succinylbenzoate-CoA ligase | ATP + CoA + o-Succinylbenzoate → AMP + Diphosphate + O-Succinylbenzoyl-CoA | cytosol | 6.2.1.26 | 1157370.3.384.peg | -
DHNAS: 1,4-dihydroxy-2-naphthoyl-CoA synthase | H+ + O-Succinylbenzoyl-CoA → 1,4-Dihydroxy-2-naphthoyl-CoA + H2O | cytosol | - | SC9_RS08005 | -
NCOAH: 1,4-dihydroxy-2-naphthoyl-CoA hydrolase | 1,4-Dihydroxy-2-naphthoyl-CoA + H2O → CoA + 1,4-Dihydroxy-2-naphthoate + H+ | cytosol | - | 1157370.3.382.peg | -
NPHS: naphthoate synthase | O-Succinylbenzoyl-CoA → CoA + 1,4-Dihydroxy-2-naphthoate | cytosol | 4.1.3.36 | 1157370.3.383.peg | -
ICHORS: isochorismate synthase | chorismate ⇌ Isochorismate | cytosol | 5.4.99.6 | 1157370.3.385.peg | -
SEPHCHS: 2-succinyl-5-enolpyruvyl-6-hydroxy-3-cyclohexene-1-carboxylic-acid synthase | 2-Oxoglutarate + H+ + Isochorismate → 2-Succinyl-5-enolpyruvyl-6-hydroxy-3-cyclohexene-1-carboxylate + CO2 | cytosol | 2.2.1.9 | 1157370.3.386.peg | -
SHCHCS3: 2-succinyl-6-hydroxy-2,4-cyclohexadiene-1-carboxylate synthase | 2-Succinyl-5-enolpyruvyl-6-hydroxy-3-cyclohexene-1-carboxylate → 2-Succinyl-6-hydroxy-2,4-cyclohexadiene-1-carboxylate + Pyruvate | cytosol | 4.2.99.20 | 1157370.3.387.peg | -